One subsystem of Gut microbiome atlas model msp_1168, a genome-scale metabolic model of Peptoniphilus harei (metagenomic species pangenome msp_1168): 10 reactions.
The model file names no subsystems; reactions are grouped by the subsystem or pathway that their identifiers have in BiGG, VMH, KEGG or MetaCyc, so a group may be only a fragment of its pathway.

reaction | equation | compartment | EC | gene rule | PMID
ATP:4-amino-5-hydroxymethyl-2-methylpyrimidine 5-phosphotransferase | ATP + Toxopyrimidine -> ADP + 4-Amino-5-phosphomethyl-2-methylpyrimidine | cytosol | 2.7.1.49 | - | -
ATP:4-amino-2-methyl-5-phosphomethylpyrimidine phosphotransferase | ATP + 4-Amino-5-phosphomethyl-2-methylpyrimidine <-> ADP + 4-Amino-2-methyl-5-diphosphomethylpyrimidine | cytosol | 2.7.4.7 | - | -
2-Methyl-4-amino-5-hydroxymethylpyrimidine-diphosphate:4-methyl-5- | H+ + 4-Methyl-5--2-phosphoethyl-thiazole + 4-Amino-2-methyl-5-diphosphomethylpyrimidine <-> PPi + Thiamine phosphate | cytosol | 2.5.1.3 | - | -
thiamin phosphatase, extracellular | H2O + Thiamine phosphate -> Phosphate + H+ + Thiamin | cytosol | 3.1.3.-, 3.1.3.2 | - | -
ATP:thiamin pyrophosphotransferase | ATP + Thiamin -> AMP + TPP | cytosol | 2.7.6.2 | - | -
Thiamin diphosphate phosphohydrolase | H2O + TPP -> Phosphate + H+ + Thiamine phosphate | cytosol | 3.6.1.15 | - | -
ATP:thiamin pyrophosphotransferase | ATP + TPP <-> ADP + Thiamin triphosphate | cytosol | 2.7.4.15, 2.7.6.2 | - | -
ATP:4-methyl-5-(2-hydroxyethyl)-thiazole 2-phosphotransferase | ATP + 4-Methyl-5--2-hydroxyethyl-thiazole -> ADP + 4-Methyl-5--2-phosphoethyl-thiazole | cytosol | 2.7.1.50 | - | -
1-Deoxy-D-xylulose-5-phosphate pyruvate-lyase (carboxylating) | Pyruvate + H+ + Glyceraldehyde3-phosphate -> CO2 + 1-deoxy-D-xylulose5-phosphate | cytosol | 2.2.1.7 | - | -
L-cysteine:[ThiI] sulfurtransferase | L-Cysteine + C15811 <-> L-Alanine + C15812 | cytosol | 2.8.1.7 | - | -

Subsystem: Thiamine metabolism